Pentose and glucuronate interconversions in an organism or community that the file does not name
Subsystem of A. rectalis ATCC 33656 (complicatedZ/CGP), a genome-scale metabolic model of an organism or community that the file does not name. It holds 4 reactions and 3 genes.
The model file names no subsystems; reactions are grouped by the subsystem or pathway that their identifiers have in BiGG, VMH, KEGG or MetaCyc, so a group may be only a fragment of its pathway.

1. ATP:D-xylulose 5-phosphotransferase, EC 2.7.1.17
   ATP + D-Lyxulose -> ADP + H+ + D-Xylulose5-phosphate  (cytosol)
   Genes: AMLOPFJK_02406

2. L-ribulose-5-phosphate 4-epimerase, EC 5.1.3.4
   L-ribulose-5-phosphate <-> D-Xylulose5-phosphate  (cytosol)
   Genes: AMLOPFJK_00622

3. ATP:D-ribulose 5-phosphotransferase, EC 2.7.1.16, 2.7.1.47
   ATP + D-Ribulose -> ADP + H+ + D-Ribulose5-phosphate  (cytosol)
   Genes: AMLOPFJK_00621

4. ATP:L-ribulose 5-phosphotransferase, EC 2.7.1.16
   ATP + L-Ribulose -> ADP + H+ + L-ribulose-5-phosphate  (cytosol)
   Genes: AMLOPFJK_00621

Genes: AMLOPFJK_02406, AMLOPFJK_00622, AMLOPFJK_00621